A KEGG organism pathway
Organism: Pseudomonas sp. HN11 (Prokaryotes > Bacteria > other Gammaproteobacteria > Pseudomonas)
Genes are placed on KEGG's reference pathway by orthology. The organism may not use every step.
Only part of this genome's gene assignments is listed here.

Reaction sequence 1 (genes listed for only part of it)
1) 5-Phospho-alpha-D-ribose 1-diphosphate + L-Glutamine => 5-Phosphoribosylamine. 5-Phosphoribosylamine + Diphosphate + L-Glutamate <=> L-Glutamine + 5-Phospho-alpha-D-ribose 1-diphosphate + H2O (R01072, EC 2.4.2.14). Catalysed by amidophosphoribosyltransferase: purF (LVW35_18980).
2) 5-Phosphoribosylamine => 5'-Phosphoribosylglycinamide. Reaction R04144.
3) 5'-Phosphoribosylglycinamide => 5'-Phosphoribosyl-N-formylglycinamide. Reaction R04325 or R06974.
4) 5'-Phosphoribosyl-N-formylglycinamide => 2-(Formamido)-N1-(5'-phosphoribosyl)acetamidine. ATP + 5'-Phosphoribosyl-N-formylglycinamide + L-Glutamine + H2O <=> ADP + Orthophosphate + 2-(Formamido)-N1-(5'-phosphoribosyl)acetamidine + L-Glutamate (R04463, EC 6.3.5.3). Catalysed by phosphoribosylformylglycinamidine synthase: purL (LVW35_23465).
5) 2-(Formamido)-N1-(5'-phosphoribosyl)acetamidine => Aminoimidazole ribotide. ATP + 2-(Formamido)-N1-(5'-phosphoribosyl)acetamidine <=> ADP + Orthophosphate + Aminoimidazole ribotide (R04208, EC 6.3.3.1). Catalysed by phosphoribosylformylglycinamidine cyclo-ligase: purM (LVW35_20745).
6) Aminoimidazole ribotide => 5-Carboxyamino-1-(5-phospho-D-ribosyl)imidazole. Reaction R07404.
7) 5-Carboxyamino-1-(5-phospho-D-ribosyl)imidazole <=> 1-(5-Phospho-D-ribosyl)-5-amino-4-imidazolecarboxylate. Reaction R07405.
8) 1-(5-Phospho-D-ribosyl)-5-amino-4-imidazolecarboxylate <=> 1-(5'-Phosphoribosyl)-5-amino-4-(N-succinocarboxamide)-imidazole. Reaction R04591.
9) 1-(5'-Phosphoribosyl)-5-amino-4-(N-succinocarboxamide)-imidazole <=> 1-(5'-Phosphoribosyl)-5-amino-4-imidazolecarboxamide. 1-(5'-Phosphoribosyl)-5-amino-4-(N-succinocarboxamide)-imidazole <=> Fumarate + 1-(5'-Phosphoribosyl)-5-amino-4-imidazolecarboxamide (R04559, EC 4.3.2.2). Catalysed by adenylosuccinate lyase: purB (LVW35_16720).
10) 1-(5'-Phosphoribosyl)-5-amino-4-imidazolecarboxamide => 1-(5'-Phosphoribosyl)-5-formamido-4-imidazolecarboxamide. 10-Formyltetrahydrofolate + 1-(5'-Phosphoribosyl)-5-amino-4-imidazolecarboxamide <=> Tetrahydrofolate + 1-(5'-Phosphoribosyl)-5-formamido-4-imidazolecarboxamide (R04560, EC 2.1.2.3). Catalysed by phosphoribosylaminoimidazolecarboxamide formyltransferase / IMP cyclohydrolase: purH (LVW35_02970).
11) 1-(5'-Phosphoribosyl)-5-formamido-4-imidazolecarboxamide <=> IMP. IMP + H2O <=> 1-(5'-Phosphoribosyl)-5-formamido-4-imidazolecarboxamide (R01127, EC 3.5.4.10). Catalysed by phosphoribosylaminoimidazolecarboxamide formyltransferase / IMP cyclohydrolase: purH.

Reaction sequence 2 (genes listed for only part of it)
1) IMP => N6-(1,2-Dicarboxyethyl)-AMP. Reaction R01135.
2) N6-(1,2-Dicarboxyethyl)-AMP => AMP. N6-(1,2-Dicarboxyethyl)-AMP <=> Fumarate + AMP (R01083, EC 4.3.2.2). Catalysed by adenylosuccinate lyase: purB.
3) AMP <=> ADP. Reaction R00127 or R00333.
4) ADP <=> ATP. ATP + NDP <=> ADP + Nucleoside triphosphate (R00331, EC 2.7.4.6). Catalysed by nucleoside-diphosphate kinase: ndk (LVW35_23605).

Reaction sequence 3 (genes listed for only part of it)
1) IMP => Xanthosine 5'-phosphate. Reaction R01130.
2) Xanthosine 5'-phosphate => GMP. ATP + Xanthosine 5'-phosphate + Ammonia <=> AMP + Diphosphate + GMP (R01230, EC 6.3.5.2). Catalysed by GMP synthase (glutamine-hydrolysing): guaA (LVW35_23510). Alternatively: ATP + Xanthosine 5'-phosphate + L-Glutamine + H2O <=> AMP + Diphosphate + GMP + L-Glutamate (R01231, EC 6.3.5.2). Catalysed by GMP synthase (glutamine-hydrolysing): guaA.
3) GMP <=> GDP. Reaction R00332.
4) GDP <=> GTP. ATP + GDP <=> ADP + GTP (R00330, EC 2.7.4.6). Catalysed by nucleoside-diphosphate kinase: ndk.

Reaction sequence 4 (genes listed for only part of it)
1) GMP => Guanosine. GMP + H2O <=> Guanosine + Orthophosphate (R01227, EC 3.1.3.5, 3.1.3.-). Catalysed by 5'/3'-nucleotidase: surE (LVW35_06285); GMP/IMP 5'-nucleotidase: yrfG (LVW35_01270).
2) Guanosine <=> Guanine. Reaction R02147.
3) Guanine => Xanthine. Guanine + H2O <=> Xanthine + Ammonia (R01676, EC 3.5.4.3). Catalysed by guanine deaminase: guaD (LVW35_21280).
4) Xanthine => Urate. Xanthine + NAD+ + H2O <=> Urate + NADH + H+ (R02103, EC 1.17.1.4). Catalysed by xanthine dehydrogenase YagS FAD-binding subunit: LVW35_24795.

Further reactions
IMP => Inosine. IMP + H2O <=> Inosine + Orthophosphate (R01126, EC 3.1.3.5, 3.1.3.-). Catalysed by 5'/3'-nucleotidase: surE; GMP/IMP 5'-nucleotidase: yrfG.
AMP => Adenosine. AMP + H2O <=> Adenosine + Orthophosphate (R00183, EC 3.1.3.5). Catalysed by 5'/3'-nucleotidase: surE.
Hypoxanthine => Xanthine. Hypoxanthine + NAD+ + H2O <=> Xanthine + NADH + H+ (R01768, EC 1.17.1.4). Catalysed by xanthine dehydrogenase YagS FAD-binding subunit: LVW35_24795.
5-Hydroxy-2-oxo-4-ureido-2,5-dihydro-1H-imidazole-5-carboxylate => (S)-Allantoin. 5-Hydroxy-2-oxo-4-ureido-2,5-dihydro-1H-imidazole-5-carboxylate <=> (S)-Allantoin + CO2 (R06604, EC 4.1.1.97). Catalysed by 2-oxo-4-hydroxy-4-carboxy-5-ureidoimidazoline decarboxylase: uraD (LVW35_20045).
(S)-Allantoin <=> Allantoate. (S)-Allantoin + H2O <=> Allantoate (R02425, EC 3.5.2.5). Catalysed by allantoinase: puuE (LVW35_20040).
Allantoate <=> Urea. Allantoate + H2O <=> (S)-Ureidoglycolate + Urea (R02422, EC 3.5.3.4). Catalysed by allantoicase: alc (LVW35_20050).
1-(5'-Phosphoribosyl)-5-amino-4-imidazolecarboxamide <=> 5-Amino-4-imidazolecarboxyamide. 1-(5'-Phosphoribosyl)-5-amino-4-imidazolecarboxamide + Diphosphate <=> 5-Amino-4-imidazolecarboxyamide + 5-Phospho-alpha-D-ribose 1-diphosphate (R04378, EC 2.4.2.7). Catalysed by adenine phosphoribosyltransferase: LVW35_21175.
AMP => Adenine. AMP + H2O <=> Adenine + D-Ribose 5-phosphate (R00182, EC 3.2.2.4). Catalysed by AMP nucleosidase: amn (LVW35_25035).
dADP <=> dATP. ATP + dADP <=> ADP + dATP (R01137, EC 2.7.4.6). Catalysed by nucleoside-diphosphate kinase: ndk.
dAMP <=> Deoxyadenosine. dAMP + H2O <=> Deoxyadenosine + Orthophosphate (R02088, EC 3.1.3.5). Catalysed by 5'/3'-nucleotidase: surE.
AMP <=> Adenine. AMP + Diphosphate <=> Adenine + 5-Phospho-alpha-D-ribose 1-diphosphate (R00190, EC 2.4.2.7). Catalysed by adenine phosphoribosyltransferase: LVW35_21175.
Xanthosine 5'-phosphate => Xanthosine. Xanthosine 5'-phosphate + H2O <=> Xanthosine + Orthophosphate (R02719, EC 3.1.3.5). Catalysed by 5'/3'-nucleotidase: surE.
(S)-Ureidoglycolate <=> Urea + Glyoxylate. (S)-Ureidoglycolate <=> Glyoxylate + Urea (R00776, EC 4.3.2.3). Catalysed by ureidoglycolate lyase: LVW35_20055.
Urea => HCO3- + Ammonia. Urea + 2 H2O <=> HCO3- + 2 Ammonia (R13420, EC 3.5.1.5). Catalysed by urease subunit alpha: ureC (LVW35_02815).
ATP => AMP. ATP + H2O <=> AMP + Diphosphate (R00087, EC 3.6.1.9). Catalysed by nucleoside triphosphate diphosphatase: mazG (LVW35_20770).
dGDP <=> dGTP. ATP + dGDP <=> ADP + dGTP (R01857, EC 2.7.4.6). Catalysed by nucleoside-diphosphate kinase: ndk.
dGMP <=> Deoxyguanosine. dGMP + H2O <=> Deoxyguanosine + Orthophosphate (R01968, EC 3.1.3.5). Catalysed by 5'/3'-nucleotidase: surE.
N6-Succino-2-amino-2'-deoxyadenylate => dZMP. N6-Succino-2-amino-2'-deoxyadenylate <=> dZMP + Fumarate (R12851, EC 4.3.2.2). Catalysed by adenylosuccinate lyase: purB.
dZDP => dZTP. dZDP + ATP <=> dZTP + ADP (R12853, EC 2.7.4.6). Catalysed by nucleoside-diphosphate kinase: ndk.
GTP => GMP. GTP + H2O <=> GMP + Diphosphate (R00426, EC 3.6.1.9). Catalysed by nucleoside triphosphate diphosphatase: mazG.
GTP => Guanosine 3'-diphosphate 5'-triphosphate. ATP + GTP <=> AMP + Guanosine 3'-diphosphate 5'-triphosphate (R00429, EC 2.7.6.5). Catalysed by GTP pyrophosphokinase: relA (LVW35_20775); GTP diphosphokinase / guanosine-3',5'-bis(diphosphate) 3'-diphosphatase: spoT (LVW35_28170).
Guanosine 3',5'-bis(diphosphate) <=> GDP. Guanosine 3',5'-bis(diphosphate) + H2O <=> GDP + Diphosphate (R00336, EC 3.1.7.2). Catalysed by GTP diphosphokinase / guanosine-3',5'-bis(diphosphate) 3'-diphosphatase: spoT.
IDP <=> ITP. ATP + IDP <=> ADP + ITP (R00722, EC 2.7.4.6). Catalysed by nucleoside-diphosphate kinase: ndk.
ITP => IMP. ITP + H2O <=> IMP + Diphosphate (R00720, EC 3.6.1.66, 3.6.1.8). Catalysed by nucleoside triphosphate diphosphatase: mazG.
ADP-ribose => D-Ribose 5-phosphate. ADP-ribose + H2O <=> AMP + D-Ribose 5-phosphate (R01054, EC 3.6.1.-). Catalysed by ADP compounds hydrolase: nudE (LVW35_01275).
alpha-D-Ribose 1-phosphate <=> D-Ribose 5-phosphate (R01057, EC 5.4.2.2). Catalysed by phosphoglucomutase: pgm (LVW35_15155).
dIDP <=> dITP. ATP + dIDP <=> ADP + dITP (R03530, EC 2.7.4.6). Catalysed by nucleoside-diphosphate kinase: ndk.
3'-AMP => Adenosine. 3'-AMP + H2O <=> Adenosine + Orthophosphate (R01562, EC 3.1.3.6). Catalysed by 5'/3'-nucleotidase: surE.
Guanosine 3'-phosphate => Guanosine. Guanosine 3'-phosphate + H2O <=> Guanosine + Orthophosphate (R02148, EC 3.1.3.6). Catalysed by 5'/3'-nucleotidase: surE.
Sulfate => Adenylyl sulfate. ATP + Sulfate <=> Diphosphate + Adenylyl sulfate (R00529, EC 2.7.7.4). Catalysed by bifunctional enzyme CysN/CysC: cysN (LVW35_03725); sulfate adenylyltransferase subunit 2: cysD (LVW35_03720).
Adenylyl sulfate => 3'-Phosphoadenylyl sulfate. ATP + Adenylyl sulfate <=> ADP + 3'-Phosphoadenylyl sulfate (R00509, EC 2.7.1.25). Catalysed by bifunctional enzyme CysN/CysC: cysN.

The pathway described above: Purine metabolism - Pseudomonas sp. HN11
KEGG pathway pshn00230
Class: Metabolism > Nucleotide metabolism

Modules complete in this genome
De novo purine biosynthesis, PRPP + glutamine => IMP (M00048)
Adenine ribonucleotide biosynthesis, IMP => ADP,ATP (M00049)
